A KEGG organism pathway
Organism: Mycoplasmoides pneumoniae M129 (Prokaryotes > Bacteria > Mycoplasmatota > Mycoplasmoides)
Genes are placed on KEGG's reference pathway by orthology. The organism may not use every step.

[Genes]
uvrA (MPN_619): excinuclease ABC subunit A [K03701]
uvrB (MPN_211): excinuclease ABC subunit B [K03702]
uvrC (MPN_125): excinuclease ABC subunit C [K03703]
mutB1 (MPN_341): DNA helicase II [K03657; EC 5.6.2.4]
pcrA (MPN_340): DNA helicase II [K03657; EC 5.6.2.4]
lig (MPN_357): DNA ligase [K01972; EC 6.5.1.2]

The pathway described above: Nucleotide excision repair - Mycoplasmoides pneumoniae M129
KEGG pathway mpn03420
Class: Genetic Information Processing > Replication and repair

Nucleotide excision repair (NER) is a mechanism to recognize and repair bulky DNA damage caused by compounds, environmental carcinogens, and exposure to UV-light. In humans hereditary defects in the NER pathway are linked to at least three diseases: xeroderma pigmentosum (XP), Cockayne syndrome (CS), and trichothiodystrophy (TTD). The repair of damaged DNA involves at least 30 polypeptides within two different sub-pathways of NER known as transcription-coupled repair (TCR-NER) and global genome repair (GGR-NER). TCR refers to the expedited repair of lesions located in the actively transcribed strand of genes by RNA polymerase II (RNAP II). In GGR-NER the first step of damage recognition involves XPC-hHR23B complex together with XPE complex (in prokaryotes, uvrAB complex). The following steps of GGR-NER and TCR-NER are similar.
